Lactobacillus brevis strain D6 (Tjmoutinho/Lactobacillus): Glyoxylate and dicarboxylate metabolism
Organism: Levilactobacillus brevis
6 reactions and 5 genes.
The model file names no subsystems; reactions are grouped by the subsystem or pathway that their identifiers have in BiGG, VMH, KEGG or MetaCyc, so a group may be only a fragment of its pathway.

- NAD + Glycerate <-> NADH + H+ + Tartronate semialdehyde in the cytosol. (R)-Glycerate:NAD+ oxidoreductase (EC 1.1.1.60), encoded by 1580__SBML_DOT@SBML_DOT__peg_._400 or 1580__SBML_DOT@SBML_DOT__peg_._400.
- NADP + Glycerate <-> NADPH + H+ + Tartronate semialdehyde in the cytosol. (R)-Glycerate:NADP+ oxidoreductase (EC 1.1.1.60), encoded by 1580__SBML_DOT@SBML_DOT__peg_._400 or 1580__SBML_DOT@SBML_DOT__peg_._400.
- NADP + Glycolate <-> NADPH + Glyoxalate + H+ in the cytosol. Glycolate:NADP+ oxidoreductase (EC 1.1.1.26, 1.1.1.79), encoded by 1580__SBML_DOT@SBML_DOT__peg_._260 and 1580__SBML_DOT@SBML_DOT__peg_._260.
- NAD + Glycolate <-> NADH + Glyoxalate + H+ in the cytosol. Glycolate:NAD+ oxidoreductase (EC 1.1.1.26, 1.1.1.29, 1.1.99.14), encoded by (1580__SBML_DOT@SBML_DOT__peg_._260 and 1580__SBML_DOT@SBML_DOT__peg_._260) or 1580__SBML_DOT@SBML_DOT__peg_._260.
- 4-Hydroxy-2-oxoglutarate <-> Pyruvate + Glyoxalate in the cytosol. 4-hydroxy-2-oxoglutarate glyoxylate-lyase (pyruvate-forming) (EC 4.1.3.16, 4.1.3.42), encoded by (1580__SBML_DOT@SBML_DOT__peg_._1782 and 1580__SBML_DOT@SBML_DOT__peg_._1782) or 1580__SBML_DOT@SBML_DOT__peg_._1782.
- H+ + Hydroxypyruvate <-> CO2 + Glycolaldehyde in the cytosol. hydroxypyruvate carboxy-lyase (glycolaldehyde-forming) (EC 4.1.1.40), encoded by 1580__SBML_DOT@SBML_DOT__peg_._2550 or 1580__SBML_DOT@SBML_DOT__peg_._2551.

Genes: 1580__SBML_DOT@SBML_DOT__peg_._400, 1580__SBML_DOT@SBML_DOT__peg_._260, 1580__SBML_DOT@SBML_DOT__peg_._1782, 1580__SBML_DOT@SBML_DOT__peg_._2550, 1580__SBML_DOT@SBML_DOT__peg_._2551